The Consensus Genome-Scale Metabolic Model of Yeast (hongzhonglu/digital_cell_course): Terpenoid backbone biosynthesis
Organism: Saccharomyces cerevisiae S288C
9 reactions and 8 genes.

1. hydroxymethylglutaryl CoA synthase, EC 2.3.3.10
   acetoacetyl-CoA + acetyl-CoA + H2O → 3-hydroxy-3-methylglutaryl-CoA + CoA + H+  (cytoplasm)
   Genes: ERG13 [YML126C]
   KEGG R01978; MetaNetX MNXR107257
   Note: alternative MetaNetX ID MNXR100660 (PR #220)

2. hydroxymethylglutaryl CoA reductase, EC 1.1.1.34
   3-hydroxy-3-methylglutaryl-CoA + 2 H+ + 2 NADPH → (R)-mevalonate + CoA + 2 NADP(+)  (cytoplasm)
   Genes: HMG2 [YLR450W] or HMG1 [YML075C]
   KEGG R02082; MetaNetX MNXR107304
   Note: alternative MetaNetX ID MNXR100659 (PR #220)

3. mevalonate kinase (atp), EC 2.7.1.36
   (R)-mevalonate + ATP → (R)-5-phosphomevalonic acid + ADP + H+  (cytoplasm)
   Genes: ERG12 [YMR208W]
   KEGG R02245; MetaNetX MNXR101495

4. phosphomevalonate kinase, EC 2.7.4.2
   (R)-5-phosphomevalonic acid + ATP → (R)-5-diphosphomevalonic acid + ADP  (cytoplasm)
   Genes: ERG8 [YMR220W]
   KEGG R03245; MetaNetX MNXR103043

5. mevalonate pyrophoshate decarboxylase, EC 4.1.1.33
   (R)-5-diphosphomevalonic acid + ATP → ADP + CO2 + isopentenyl diphosphate + phosphate  (cytoplasm)
   Genes: MVD1 [YNR043W]
   KEGG R01121; MetaNetX MNXR97776

6. dimethylallyltranstransferase, EC 2.5.1.1, 2.5.1.10
   isopentenyl diphosphate + prenyl diphosphate(3-) → diphosphate + geranyl diphosphate  (cytoplasm)
   Genes: ERG20 [YJL167W]
   KEGG R01658; MetaNetX MNXR97512

7. geranyltranstransferase, EC 2.5.1.1, 2.5.1.10
   geranyl diphosphate + isopentenyl diphosphate → farnesyl diphosphate + diphosphate  (cytoplasm)
   Genes: ERG20 [YJL167W]
   KEGG R02003; MetaNetX MNXR99634

8. isopentenyl-diphosphate D-isomerase, EC 5.3.3.2
   isopentenyl diphosphate ⇌ prenyl diphosphate(3-)  (cytoplasm)
   Genes: IDI1 [YPL117C]
   KEGG R01123; MetaNetX MNXR100796

9. hydroxymethylglutaryl CoA synthase, EC 2.3.3.10
   acetoacetyl-CoA + acetyl-CoA + H2O → 3-hydroxy-3-methylglutaryl-CoA + CoA + H+  (mitochondrion)
   Genes: ERG13 [YML126C]
   KEGG R01978; MetaNetX MNXR107257

Genes: ERG20, HMG2, HMG1, ERG13, IDI1, ERG12, MVD1, ERG8